Transport, extracellular in Pseudomonas aeruginosa PAO1
Subsystem of reference_database_1000 (csiro/PLUM), a genome-scale metabolic model of Pseudomonas aeruginosa PAO1. It holds 96 reactions and 13 genes.
The model file names no subsystems; reactions are grouped by the subsystem or pathway that their identifiers have in BiGG, VMH, KEGG or MetaCyc, so a group may be only a fragment of its pathway.

1. L-aspartate transport in via proton symport
   L-Aspartate [extracellular space] + H+ [extracellular space] <=> L-Aspartate [cytosol] + H+ [cytosol]
   Genes: gltP

2. choline transport in via proton symport
   Choline [extracellular space] + H+ [extracellular space] => Choline [cytosol] + H+ [cytosol]
   Genes: PA5291 or betT1 or PA3933

3. CO2 transport out via diffusion
   CO2 [extracellular space] <=> CO2 [cytosol]

4. Glycoaldehydye reversible transport
   Glycolaldehyde [extracellular space] <=> Glycolaldehyde [cytosol]

5. L-glutamate transport in/out via proton symporter
   L-Glutamate [extracellular space] + H+ [extracellular space] <=> L-Glutamate [cytosol] + H+ [cytosol]
   Genes: gltP

6. nitrogen transport diffusion
   N2 [cytosol] <=> N2 [extracellular space]

7. ammonium transport via diffusion
   Ammonium [extracellular space] <=> Ammonium [cytosol]
   Genes: amtB or PA3039 or amtB

8. O2 transport in via diffusion
   O2 [extracellular space] <=> O2 [cytosol]

9. pyruvate reversible transport via proton symport
   Pyruvate [extracellular space] + H+ [extracellular space] <=> H+ [cytosol] + Pyruvate [cytosol]

10. succinate transport via proton symport (2 H)
   Succinate [extracellular space] + 2 H+ [extracellular space] => 2 H+ [cytosol] + Succinate [cytosol]
   Genes: (PA0886 and PA0884 and PA0885) or (PA5169 and PA5167 and PA5168)

11. urea reversible transport via proton symport (2 H+)
   Urea [extracellular space] + 2 H+ [extracellular space] <=> 2 H+ [cytosol] + Urea [cytosol]
   Genes: PA1497

12. Glucuronidated bile acid excretion (DCA-3G)
   Deoxycholic acid-3glucuronide, CDA-3G [cytosol] + ATP [cytosol] + H2O [cytosol] => Deoxycholic acid-3glucuronide, CDA-3G [extracellular space] + ADP [cytosol] + H+ [cytosol] + Phosphate [cytosol]

13. Amino Acid-Polyamine-Organocation (APC) TCDB:2.A.3.8.1
   L-Alanine [extracellular space] + L-Methionine [cytosol] => L-Alanine [cytosol] + L-Methionine [extracellular space]

14. Transport of ProArgCys, Extracellular
   Prolyl-Arginyl-Cysteine [extracellular space] + H+ [extracellular space] => Prolyl-Arginyl-Cysteine [cytosol] + H+ [cytosol]

15. Transport of 12-Hydroperoxyeicosa-5, 8, 10, 14-Tetraenoate, by Diffusion
   12-Hydroperoxyeicosa-5,8,10,14-tetraenoate [extracellular space] => 12-Hydroperoxyeicosa-5,8,10,14-tetraenoate [cytosol]

16. Blood group intracellular transport
   Lacto-N-fucopentaosyl III ceramide [extracellular space] => Lacto-N-fucopentaosyl III ceramide [cytosol]

17. Fatty acid transport via diffusion
   Cervonic acid, C22:6 n-3 [extracellular space] => Cervonic acid, C22:6 n-3 [cytosol]

18. Transport of LysValPhe, Extracellular
   Lysyl-Valyl-Phenylalanine [extracellular space] + H+ [extracellular space] => Lysyl-Valyl-Phenylalanine [cytosol] + H+ [cytosol]

19. Na+/Ca2+-NH4+ exchange
   Calcium [extracellular space] + 4 Sodium [cytosol] + Ammonium [extracellular space] => Calcium [cytosol] + 4 Sodium [extracellular space] + Ammonium [cytosol]

20. Transport of 9 (10)-Epome, Active Transport
   9(10)-EpOME [cytosol] + ATP [cytosol] + H2O [cytosol] => 9(10)-EpOME [extracellular space] + ADP [cytosol] + H+ [cytosol] + Phosphate [cytosol]

21. Organic anion transporter 5 Utilized transport
   Prostaglandin I2 [extracellular space] => Prostaglandin I2 [cytosol]

22. DTTP reversible uniport
   DTTP C10H13N2O14P3 [extracellular space] => DTTP C10H13N2O14P3 [cytosol]

23. Transport of 21-Hydroxypregnenolone, Active Transport
   21-Hydroxypregnenolone [cytosol] + ATP [cytosol] + H2O [cytosol] => 21-Hydroxypregnenolone [extracellular space] + ADP [cytosol] + H+ [cytosol] + Phosphate [cytosol]

24. Transport of 2-Hydroxyestrone, Extracellular
   2-Hydroxyestrone [cytosol] + ATP [cytosol] + H2O [cytosol] => 2-Hydroxyestrone [extracellular space] + ADP [cytosol] + H+ [cytosol] + Phosphate [cytosol]

25. N-Acetylgalactosamine Export
   N-Acetyl-D-galactosamine [cytosol] => N-Acetyl-D-galactosamine [extracellular space]

26. Transport of 5, 6-Dihydrothymine, Sodium Symport
   5,6-Dihydrothymine [cytosol] + Sodium [cytosol] => 5,6-Dihydrothymine [extracellular space] + Sodium [extracellular space]

27. Transport of Palmitoleoyl-Carnitine
   Hexadecenoyl carnitine [extracellular space] => Hexadecenoyl carnitine [cytosol]

28. Transport (ATP-Dependent) into Extracellular Space
   5-HEPE; 5-hydroxyeicosapentaenoate [cytosol] + ATP [cytosol] + H2O [cytosol] => 5-HEPE; 5-hydroxyeicosapentaenoate [extracellular space] + ADP [cytosol] + H+ [cytosol] + Phosphate [cytosol]

29. Major Facilitator(MFS) TCDB:2.A.1.13.1
   2 Hydroxybutyrate C4H7O3 [cytosol] + 2-Oxoglutarate [extracellular space] => 2 Hydroxybutyrate C4H7O3 [extracellular space] + 2-Oxoglutarate [cytosol]

30. Uracil transport via facilated diffusion
   Uracil [extracellular space] => Uracil [cytosol]

31. Hydroxyprogesterone Transport, Antiport
   20alpha-Hydroxyprogesterone [extracellular space] + Hydroxide ion HO [cytosol] => 20alpha-Hydroxyprogesterone [cytosol] + Hydroxide ion HO [extracellular space]

32. Biotin Transport via Sodium Symport
   Biotin [extracellular space] + ATP [cytosol] + H2O [cytosol] + Sodium [extracellular space] => ADP [cytosol] + Biotin [cytosol] + H+ [cytosol] + Sodium [cytosol] + Phosphate [cytosol]

33. 8 Amino 7 oxononanoate reversible transport via proton symport
   8-Amino-7-oxononanoate [extracellular space] + H+ [extracellular space] => 8-Amino-7-oxononanoate [cytosol] + H+ [cytosol]

34. Transpot of 3-Hydroxypropionate
   3-Hydroxypropanoate [cytosol] => 3-Hydroxypropanoate [extracellular space]

35. Guanosine transport in via proton symport
   Guanosine [extracellular space] + H+ [extracellular space] => Guanosine [cytosol] + H+ [cytosol]

36. Propionate Transport by Smct1
   Propionate (n-C3:0) [extracellular space] + Sodium [extracellular space] => Propionate (n-C3:0) [cytosol] + Sodium [cytosol]

37. Transport of 15-Keto-Prostaglandin F2A, Lactate Antiport
   15-Keto-Prostaglandin F2A [cytosol] + L-Lactate [extracellular space] => 15-Keto-Prostaglandin F2A [extracellular space] + L-Lactate [cytosol]

38. Transport of 1-Pentadecanoylglycerophosphoethanolamine (C15:0 Pe)
   1-Pentadecanoylglycerophosphoethanolamine (C15:0 Pe) [cytosol] + ATP [cytosol] + H2O [cytosol] => 1-Pentadecanoylglycerophosphoethanolamine (C15:0 Pe) [extracellular space] + ADP [cytosol] + H+ [cytosol] + Phosphate [cytosol]

39. Transport of Sphingomyelin (D18:0/25:0)
   Sm (D18:0/25:0), Sphingomyelin [cytosol] => Sm (D18:0/25:0), Sphingomyelin [extracellular space]

40. Active Transport of 8-Dehydrocholesterol
   8-dehydrocholesterol; 3beta-Cholesta-5,8-dien-3-ol [cytosol] + ATP [cytosol] + H2O [cytosol] => 8-dehydrocholesterol; 3beta-Cholesta-5,8-dien-3-ol [extracellular space] + ADP [cytosol] + H+ [cytosol] + Phosphate [cytosol]

41. Lanosterol reversible transport
   Lanosterol C30H50O [extracellular space] => Lanosterol C30H50O [cytosol]

42. Glucuronidated Compound Transport (HCA-24G)
   Hyocholic acid-24glucuronide, HCA-24G [cytosol] => Hyocholic acid-24glucuronide, HCA-24G [endoplasmic reticulum]

43. Transport of Sphingomyelin (D18:1/14:0), Active Transport
   Sm (D18:1/14:0), Sphingomyelin [cytosol] + ATP [cytosol] + H2O [cytosol] => Sm (D18:1/14:0), Sphingomyelin [extracellular space] + ADP [cytosol] + H+ [cytosol] + Phosphate [cytosol]

44. Transport of PhePheThr, Extracellular
   Phenylalanyl-Phenylalaninyl-Threonine [extracellular space] + H+ [extracellular space] => Phenylalanyl-Phenylalaninyl-Threonine [cytosol] + H+ [cytosol]

45. Globoside transport
   Globoside [cytosol] => Globoside [extracellular space]

46. Transport of Cis-Aconitate, Extracellular
   Cis-aconitate(3-); (1Z)-prop-1-ene-1,2,3-tricarboxylat [cytosol] + 3 Sodium [cytosol] => Cis-aconitate(3-); (1Z)-prop-1-ene-1,2,3-tricarboxylat [extracellular space] + 3 Sodium [extracellular space]

47. Transport of ValSerArg, Extracellular
   Valyl-Seryl-Arginine [extracellular space] + H+ [extracellular space] => Valyl-Seryl-Arginine [cytosol] + H+ [cytosol]

48. Amino Acid-Polyamine-Organocation (APC) TCDB:2.A.3.8.1
   L-Homoserine [cytosol] + L-Serine [extracellular space] => L-Homoserine [extracellular space] + L-Serine [cytosol]

49. Transport of 17Alpha-Hydroxypregnenolone Sulfate, Extracellular
   17Alpha-Hydroxypregnenolone Sulfate [cytosol] + ATP [cytosol] + H2O [cytosol] => 17Alpha-Hydroxypregnenolone Sulfate [extracellular space] + ADP [cytosol] + H+ [cytosol] + Phosphate [cytosol]

50. Taurocholate transport via sodium cotransport
   2 Sodium [extracellular space] + Taurocholic acid C26H45NO7S [extracellular space] => 2 Sodium [cytosol] + Taurocholic acid C26H45NO7S [cytosol]

51. Transport of 1-Stearoylglycerophosphocholine, Vescicular
   1-Stearoylglycerophosphocholine [extracellular space] => 1-Stearoylglycerophosphocholine [cytosol]

52. Transport of 15(S)-HPETE, Diffusion
   15-Hydroperoxyeicosatetraenoic acid [extracellular space] => 15-Hydroperoxyeicosatetraenoic acid [cytosol]

53. Transport of ValLystyr, Extracellular
   Valyl-Lysyl-Tyrosine [extracellular space] + H+ [extracellular space] => Valyl-Lysyl-Tyrosine [cytosol] + H+ [cytosol]

54. Organic anion transporter 5 Utilized transport
   Prostaglandin A1(1-) [extracellular space] => Prostaglandin A1(1-) [cytosol]

55. Transport of TrpAlaPro, Extracellular
   Tryptophanyl-Alanyl-Proline [extracellular space] + H+ [extracellular space] => Tryptophanyl-Alanyl-Proline [cytosol] + H+ [cytosol]

56. Transport of Trans-Delta-2-Heptadecanoic Acid, Extracellular
   Trans-Delta-2-Heptadecanoic Acid [cytosol] + ATP [cytosol] + H2O [cytosol] => Trans-Delta-2-Heptadecanoic Acid [extracellular space] + ADP [cytosol] + H+ [cytosol] + Phosphate [cytosol]

57. Amino Acid-Polyamine-Organocation (APC) TCDB:2.A.3.8.1
   L-Glutamine [extracellular space] + L-Homoserine [cytosol] => L-Glutamine [cytosol] + L-Homoserine [extracellular space]

58. ACNACNGALGBSIDEte
   Disialyl galactosylgloboside (homo sapiens) [cytosol] => Disialyl galactosylgloboside (homo sapiens) [extracellular space]

59. Trehalose transport in via proton symporter
   H+ [extracellular space] + Trehalose [extracellular space] => H+ [cytosol] + Trehalose [cytosol]

60. Phosphatidylethanolamine Transport
   Phosphatidylethanolamine (homo sapiens) [extracellular space] => Phosphatidylethanolamine (homo sapiens) [cytosol]

61. Transport of AlaArgCys, Extracellular
   Alanyl-Arginyl-Cysteine [extracellular space] + H+ [extracellular space] => Alanyl-Arginyl-Cysteine [cytosol] + H+ [cytosol]

62. HMR 0428
   11Z,14Z-Eicosadienoic Acid [extracellular space] => 11Z,14Z-Eicosadienoic Acid [cytosol]

63. HMR 0287
   Arachidic acid [cytosol] + ATP [cytosol] + H2O [cytosol] => Arachidic acid [extracellular space] + ADP [cytosol] + H+ [cytosol] + Phosphate [cytosol]

64. Hydrolysis of Cholesterol Ester by Cholesterol Esterase
   H2O + Cholesterol ester (from FULLR2) => Rtotal c + Chsterol c + H+  (extracellular space)

65. Transport of ThrGlnGlu, Extracellular
   Threonyl-Glutaminyl-Glutamate [extracellular space] + H+ [extracellular space] => Threonyl-Glutaminyl-Glutamate [cytosol] + H+ [cytosol]

66. Thiamine transport in via proton  antiport
   H+ [cytosol] + Thiamin [extracellular space] => H+ [extracellular space] + Thiamin [cytosol]

67. Transport of Glyceraldehyde
   D-Glyceraldehyde [extracellular space] + Sodium [extracellular space] => D-Glyceraldehyde [cytosol] + Sodium [cytosol]

68. Transport of ProValGln, Extracellular
   Prolyl-Valyl-Glutamine [extracellular space] + H+ [extracellular space] => Prolyl-Valyl-Glutamine [cytosol] + H+ [cytosol]

69. 2 Methylbutanal transport  extracellular
   2 methylbutyraldehyde C5H10O [cytosol] => 2 methylbutyraldehyde C5H10O [extracellular space]

70. Deoxycytidine transport in via proton symport
   Deoxycytidine [extracellular space] + H+ [extracellular space] => Deoxycytidine [cytosol] + H+ [cytosol]

71. L-serine via sodium symport
   Sodium [extracellular space] + L-Serine [extracellular space] => Sodium [cytosol] + L-Serine [cytosol]

72. Histamine Secretion via Secretory Vesicle (ATP Driven)
   Histamine extracellular [cytosol] + ATP [cytosol] + H2O [cytosol] => Histamine extracellular [extracellular space] + ADP [cytosol] + H+ [cytosol] + Phosphate [cytosol]

73. Y+LAT2 Utilized transport
   Sodium [extracellular space] + Ornithine [cytosol] + L-Proline [extracellular space] => Sodium [cytosol] + Ornithine [extracellular space] + L-Proline [cytosol]

74. Oagt3 hs transport
   9-O-Acetylated GT3 (homo sapiens) [cytosol] => 9-O-Acetylated GT3 (homo sapiens) [extracellular space]

75. Transport of Homocystine
   L-Homocystine [cytosol] => L-Homocystine [extracellular space]

76. HMR 9638
   4-Aminobutanal [cytosol] => 4-Aminobutanal [extracellular space]

77. Transport (ATP-Dependent) into Extracellular Space
   15-deoxy-prostaglandin J2 [cytosol] + ATP [cytosol] + H2O [cytosol] => 15-deoxy-prostaglandin J2 [extracellular space] + ADP [cytosol] + H+ [cytosol] + Phosphate [cytosol]

78. Lignocerate Transport by FATP
   Lignoceric acid [extracellular space] + ATP [cytosol] + CoA [cytosol] => Tetracosanoyl CoA n C240CoA C45H78N7O17P3S [cytosol] + AMP [cytosol] + Diphosphate [cytosol]

79. Isocholic acid transport via bicarbonate countertransport
   Isochenodeoxycholic acid; 3beta,7alpha,12alpha-Trihydroxy-5beta-cholanic acid [extracellular space] + Bicarbonate [cytosol] => Bicarbonate [extracellular space] + Isochenodeoxycholic acid; 3beta,7alpha,12alpha-Trihydroxy-5beta-cholanic acid [cytosol]

80. Bicarbonate transport (Na/HCO3 2:1 cotransport)
   Bicarbonate [extracellular space] + 2 Sodium [extracellular space] => Bicarbonate [cytosol] + 2 Sodium [cytosol]

81. Resistance-Nodulation-Cell Division (RND) TCDB:2.A.60.1.14
   Glutathionyl-leuc4 [cytosol] + Taurocholic acid C26H45NO7S [extracellular space] + Bicarbonate [cytosol] => Glutathionyl-leuc4 [extracellular space] + Taurocholic acid C26H45NO7S [cytosol] + Bicarbonate [extracellular space]

82. Resistance-Nodulation-Cell Division (RND) TCDB:2.A.60.1.5
   S-glutathionyl-ethacrynic-acid [cytosol] + Dehydroepiandrosterone sulfate [extracellular space] + Bicarbonate [cytosol] => S-glutathionyl-ethacrynic-acid [extracellular space] + Dehydroepiandrosterone sulfate [cytosol] + Bicarbonate [extracellular space]

83. Resistance-Nodulation-Cell Division (RND) TCDB:2.A.60.1.5
   S-glutathionyl-2-4-dinitrobenzene [cytosol] + Leukotriene D4 ER [extracellular space] + Bicarbonate [cytosol] => S-glutathionyl-2-4-dinitrobenzene [extracellular space] + Leukotriene D4 ER [cytosol] + Bicarbonate [extracellular space]

84. Resistance-Nodulation-Cell Division (RND) TCDB:2.A.60.1.5
   Leukotriene B4(1-) [extracellular space] + Glutathionyl-leuc4 [cytosol] + Bicarbonate [cytosol] => Leukotriene B4(1-) [cytosol] + Glutathionyl-leuc4 [extracellular space] + Bicarbonate [extracellular space]

85. Resistance-Nodulation-Cell Division (RND) TCDB:2.A.60.1.5
   Prostaglandin-g2 [extracellular space] + Glutathionyl-leuc4 [cytosol] + Bicarbonate [cytosol] => Prostaglandin-g2 [cytosol] + Glutathionyl-leuc4 [extracellular space] + Bicarbonate [extracellular space]

86. Resistance-Nodulation-Cell Division (RND) TCDB:2.A.60.1.5
   Leukotriene E4 cytosol [extracellular space] + S-glutathionyl-ethacrynic-acid [cytosol] + Bicarbonate [cytosol] => Leukotriene E4 cytosol [cytosol] + S-glutathionyl-ethacrynic-acid [extracellular space] + Bicarbonate [extracellular space]

87. Y+LAT2 Utilized transport
   L-Tyrosine [extracellular space] + L-Lysine [cytosol] + Sodium [extracellular space] => L-Lysine [extracellular space] + Sodium [cytosol] + L-Tyrosine [cytosol]

88. Amino Acid-Polyamine-Organocation (APC) TCDB:2.A.3.8.15
   L-Cysteine [cytosol] + L-Lysine [extracellular space] => L-Cysteine [extracellular space] + L-Lysine [cytosol]

89. Y+LAT2 Utilized transport
   L-Citrulline [cytosol] + L-Cysteine [extracellular space] + Sodium [extracellular space] => L-Citrulline [extracellular space] + L-Cysteine [cytosol] + Sodium [cytosol]

90. Y+LAT2 Utilized transport
   L-Cysteine [cytosol] + Sodium [extracellular space] + L-Tyrosine [extracellular space] => L-Cysteine [extracellular space] + Sodium [cytosol] + L-Tyrosine [cytosol]

91. Y+LAT2 Utilized transport
   L-Lysine [cytosol] + Sodium [extracellular space] + L-Proline [extracellular space] => L-Lysine [extracellular space] + Sodium [cytosol] + L-Proline [cytosol]

92. Leucine Transport by B0At3
   Chloride [extracellular space] + L-Leucine [extracellular space] + Sodium [extracellular space] => Chloride [cytosol] + L-Leucine [cytosol] + Sodium [cytosol]

93. 3-Methyl-Crotonyl-Glycine Transport, Extracellular
   3-methylcrotonoylglycine [cytosol] + Chloride [cytosol] + 3 Sodium [cytosol] => 3-methylcrotonoylglycine [extracellular space] + Chloride [extracellular space] + 3 Sodium [extracellular space]

94. Transport of L-Isoleucine into the intestinal cells by ATB0 transporter
   Chloride [extracellular space] + L-Isoleucine [extracellular space] + 2 Sodium [extracellular space] => Chloride [cytosol] + L-Isoleucine [cytosol] + 2 Sodium [cytosol]

95. Transport of beta alanine into the intestinal cells by beta transport system
   Beta-Alanine [extracellular space] + Chloride [extracellular space] + 2 Sodium [extracellular space] => Beta-Alanine [cytosol] + Chloride [cytosol] + 2 Sodium [cytosol]

96. Amino Acid-Polyamine-Organocation (APC) TCDB:2.A.3.8.1
   L-Leucine [cytosol] + L-Serine [extracellular space] => L-Leucine [extracellular space] + L-Serine [cytosol]